One subsystem of Path2Models BMID000000142179, a genome-scale metabolic model of Propionibacterium acidipropionici (strain ATCC 4875 / DSM 20272 / JCM 6432 / NBRC 12425 / NCIMB 8070): 7 reactions and 10 genes.
The model assigns no subsystems; reactions are grouped by the KEGG pathway of their KEGG reaction, so a group may be only a fragment of its pathway. Arrows are two-way because the pipeline did not curate directions.

reaction | equation | compartment | EC | gene rule | PMID
R07765 | H(+) + NADH(2-) + (2E)-Octadecenoyl-[acp] <=> Octadecanoyl-[acyl-carrier protein] + NAD(+) | intracellular | 1.3.1.93 | PACID_22300 | -
R07762 | CO(2) + 3-Oxostearoyl-[acp] + holo-[acyl-carrier protein] <=> carboxyacetyl-[acyl-carrier protein] + palmitoyl-[acyl-carrier protein] | intracellular | 2.3.1.179, 2.3.1.199, 2.3.1.41 | PACID_09650 or PACID_14950 | -
R07763 | H(+) + 3-Oxostearoyl-[acp] + NADPH <=> 3-Hydroxyoctadecanoyl-[acp] + NADP(+) | intracellular | 1.1.1.100 | PACID_00240 or PACID_22310 or PACID_22340 | -
R07759 | H(+) + 3-oxooctadecanoyl-CoA(4-) + NADPH <=> 3-hydroxyoctadecanoyl-CoA(4-) + NADP(+) | intracellular | 1.1.1.-, 1.1.1.211, 1.1.1.330 | PACID_00240 or PACID_22310 or PACID_22340 | -
Stearoyl-CoA hydrolase | H2O + stearoyl-CoA(4-) <=> H(+) + CoA + stearate | intracellular | 3.1.2.2, 3.1.2.20 | PACID_30310 | -
Oleoyl-CoA hydrolase | H2O + oleoyl-CoA(4-) <=> H(+) + CoA + oleate | intracellular | 3.1.2.-, 3.1.2.2, 3.1.2.20 | PACID_30310 | -
Palmitoyl-CoA hydrolase | H2O + palmitoyl-CoA <=> H(+) + palmitate + CoA | intracellular | 3.1.2.2, 3.1.2.22 | PACID_30310 or PACID_23190 or PACID_23200 or PACID_32400 | -

Subsystem: Biosynthesis of unsaturated fatty acids